AGORA2 Salmonella enterica subsp enterica serovar Paratyphi A str AKU 12601: Fatty acid synthesis
Organism: Salmonella enterica subsp enterica serovar Paratyphi A str AKU 12601
127 reactions and 7 genes.

1. 10-methyl-trans-undec-2-enoyl-ACPNAD+ oxidoreductase (A-specific), EC 1.3.1.9
   10-methyl-trans-undec-2-enoyl-ACP + H+ + NADH → 10-methyl-undecanoyl-ACP + NAD+  (cytosol)
   Genes: SSPA_RS05865

2. 10-methyl-undecanoyl-ACPmalonyl-[acyl-carrier-protein] C-acyltransferase (decarboxylating), EC 2.3.1.41
   10-methyl-undecanoyl-ACP + H+ + Malonyl-[acyl-carrier protein] → 12-methyl-3-oxo-tridecanoyl-ACP + acyl carrier protein + CO2  (cytosol)
   Genes: SSPA_RS08290 and SSPA_RS08270

3. 12-methyl-3-oxo-tridecanoyl-ACPNADP+ oxidoreductase, EC 1.1.1.100
   12-methyl-3-oxo-tridecanoyl-ACP + H+ + NADPH ⇌ 12-methyl-3-hydroxy-tridecanoyl-ACP + NADP+  (cytosol)
   Genes: SSPA_RS08280

4. Fatty-acyl-ACP synthase (n-C14:0ACP), reversed
   acyl carrier protein + CO2 + H2O + Myristoyl-ACP (n-C14:0ACP) + 2 NADP+ → Dodecanoyl-ACP (n-C12:0ACP) + 3 H+ + Malonyl-[acyl-carrier protein] + 2 NADPH  (cytosol)

5. 3-oxoacyl-[acyl-carrier-protein] synthase (n-C14:0), EC 2.3.1.41
   Dodecanoyl-ACP (n-C12:0ACP) + H+ + Malonyl-[acyl-carrier protein] → 3-Oxotetradecanoyl-[acyl-carrier protein] + acyl carrier protein + CO2  (cytosol)
   Genes: (SSPA_RS08290 and SSPA_RS08270) or SSPA_RS02430

6. 3-oxoacyl-[acyl-carrier-protein] reductase (n-C14:0), EC 1.1.1.100
   3-Oxotetradecanoyl-[acyl-carrier protein] + H+ + NADPH ⇌ (R)-3-Hydroxytetradecanoyl-[acyl-carrier protein] + NADP+  (cytosol)
   Genes: SSPA_RS08280

7. 3-hydroxyacyl-[acyl-carrier-protein] dehydratase (n-C14:0), EC 4.2.1.59
   (R)-3-Hydroxytetradecanoyl-[acyl-carrier protein] → H2O + trans-Tetradec-2-enoyl-[acyl-carrier protein]  (cytosol)

8. enoyl-[acyl-carrier-protein] reductase (NADH) (n-C14:0), EC 1.3.1.9
   H+ + NADH + trans-Tetradec-2-enoyl-[acyl-carrier protein] → Myristoyl-ACP (n-C14:0ACP) + NAD+  (cytosol)
   Genes: SSPA_RS05865

9. 3-oxoacyl-[acyl-carrier-protein] synthase (n-C16:0), EC 2.3.1.41
   H+ + Malonyl-[acyl-carrier protein] + Myristoyl-ACP (n-C14:0ACP) → 3-Oxohexadecanoyl-[acyl-carrier protein] + acyl carrier protein + CO2  (cytosol)
   Genes: (SSPA_RS08290 and SSPA_RS08270) or SSPA_RS02430

10. 3-oxoacyl-[acyl-carrier-protein] reductase (n-C16:0), EC 1.1.1.100
   3-Oxohexadecanoyl-[acyl-carrier protein] + H+ + NADPH ⇌ R-3-hydroxypalmitoyl-[acyl-carrier protein] + NADP+  (cytosol)
   Genes: SSPA_RS08280

11. 3-hydroxyacyl-[acyl-carrier-protein] dehydratase (n-C16:0), EC 4.2.1.59
   R-3-hydroxypalmitoyl-[acyl-carrier protein] → H2O + trans-Hexadec-2-enoyl-[acyl-carrier protein]  (cytosol)

12. enoyl-[acyl-carrier-protein] reductase (NADH) (n-C16:0), EC 1.3.1.9
   H+ + NADH + trans-Hexadec-2-enoyl-[acyl-carrier protein] → NAD+ + Palmitoyl-ACP (n-C16:0ACP)  (cytosol)
   Genes: SSPA_RS05865

13. 3-oxoacyl-[acyl-carrier-protein] synthase (n-C18:0), EC 2.3.1.41
   H+ + Malonyl-[acyl-carrier protein] + Palmitoyl-ACP (n-C16:0ACP) → 3-Oxooctadecanoyl-[acyl-carrier protein] + acyl carrier protein + CO2  (cytosol)
   Genes: SSPA_RS08290 and SSPA_RS08270

14. 3-oxoacyl-[acyl-carrier-protein] reductase (n-C18:0), EC 1.1.1.100
   3-Oxooctadecanoyl-[acyl-carrier protein] + H+ + NADPH ⇌ (R)-3-Hydroxyoctadecanoyl-[acyl-carrier protein] + NADP+  (cytosol)
   Genes: SSPA_RS08280

15. 3-hydroxyacyl-[acyl-carrier-protein] dehydratase (n-C18:0), EC 4.2.1.59
   (R)-3-Hydroxyoctadecanoyl-[acyl-carrier protein] → H2O + trans-octadec-2-enoyl-[acyl-carrier protein]  (cytosol)

16. enoyl-[acyl-carrier-protein] reductase (NADH) (n-C18:0), EC 1.3.1.9
   H+ + NADH + trans-octadec-2-enoyl-[acyl-carrier protein] → NAD+ + Octadecanoyl-ACP (n-C18:0ACP)  (cytosol)
   Genes: SSPA_RS05865

17. 3-oxoacyl-[acyl-carrier-protein] synthase (n-C10:0), EC 2.3.1.41
   H+ + Malonyl-[acyl-carrier protein] + Octanoyl-ACP (n-C8:0ACP) → 3-Oxodecanoyl-[acyl-carrier protein] + acyl carrier protein + CO2  (cytosol)
   Genes: (SSPA_RS08270 and SSPA_RS08290) or SSPA_RS02430

18. 3-oxoacyl-[acyl-carrier-protein] reductase (n-C10:0), EC 1.1.1.100
   3-Oxodecanoyl-[acyl-carrier protein] + H+ + NADPH ⇌ (R)-3-Hydroxydecanoyl-[acyl-carrier protein] + NADP+  (cytosol)
   Genes: SSPA_RS08280

19. 3-hydroxyacyl-[acyl-carrier-protein] dehydratase (n-C10:0), EC 4.2.1.59
   (R)-3-Hydroxydecanoyl-[acyl-carrier protein] → H2O + trans-Dec-2-enoyl-[acyl-carrier protein]  (cytosol)

20. enoyl-[acyl-carrier-protein] reductase (NADH) (n-C10:0), EC 1.3.1.9
   H+ + NADH + trans-Dec-2-enoyl-[acyl-carrier protein] → Decanoyl-ACP (n-C10:0ACP) + NAD+  (cytosol)
   Genes: SSPA_RS05865

21. 3-oxoacyl-[acyl-carrier-protein] synthase (n-C12:0), EC 2.3.1.41
   Decanoyl-ACP (n-C10:0ACP) + H+ + Malonyl-[acyl-carrier protein] → 3-Oxododecanoyl-[acyl-carrier protein] + acyl carrier protein + CO2  (cytosol)
   Genes: (SSPA_RS08270 and SSPA_RS08290) or SSPA_RS02430

22. 3-oxoacyl-[acyl-carrier-protein] reductase (n-C12:0), EC 1.1.1.100
   3-Oxododecanoyl-[acyl-carrier protein] + H+ + NADPH ⇌ (R)-3-Hydroxydodecanoyl-[acyl-carrier protein] + NADP+  (cytosol)
   Genes: SSPA_RS08280

23. 3-hydroxyacyl-[acyl-carrier-protein] dehydratase (n-C12:0), EC 4.2.1.59
   (R)-3-Hydroxydodecanoyl-[acyl-carrier protein] → H2O + trans-Dodec-2-enoyl-[acyl-carrier protein]  (cytosol)

24. enoyl-[acyl-carrier-protein] reductase (NADH) (n-C12:0), EC 1.3.1.9
   H+ + NADH + trans-Dodec-2-enoyl-[acyl-carrier protein] → Dodecanoyl-ACP (n-C12:0ACP) + NAD+  (cytosol)
   Genes: SSPA_RS05865

25. 10-methyl-dodecanoyl-ACPmalonyl-[acyl-carrier-protein] C-acyltransferase (decarboxylating), EC 2.3.1.41
   10-methyl-dodecanoyl-ACP + H+ + Malonyl-[acyl-carrier protein] → 12-methyl-3-oxo-tetra-decanoyl-ACP + acyl carrier protein + CO2  (cytosol)
   Genes: SSPA_RS08270 and SSPA_RS08290

26. 12-methyl-3-oxo-tetra-decanoyl-ACPNADP+ oxidoreductase, EC 1.1.1.100
   12-methyl-3-oxo-tetra-decanoyl-ACP + H+ + NADPH ⇌ 12-methyl-3-hydroxy-tetra-decanoyl-ACP + NADP+  (cytosol)
   Genes: SSPA_RS08280

27. 12-methyl-3-hydroxy-tetra-decanoyl-ACP hydro-lyase, EC 4.2.1.59
   12-methyl-3-hydroxy-tetra-decanoyl-ACP → 12-methyl-trans-tetra-dec-2-enoyl-ACP + H2O  (cytosol)

28. 12-methyl-trans-tetra-dec-2-enoyl-ACPNAD+ oxidoreductase (A-specific), EC 1.3.1.9
   12-methyl-trans-tetra-dec-2-enoyl-ACP + H+ + NADH → 12-methyl-tetra-decanoyl-ACP + NAD+  (cytosol)
   Genes: SSPA_RS05865

29. 12-methyl-tetra-decanoyl-ACPmalonyl-[acyl-carrier-protein] C-acyltransferase (decarboxylating), EC 2.3.1.41
   12-methyl-tetra-decanoyl-ACP + H+ + Malonyl-[acyl-carrier protein] → 14-methyl-3-oxo-hexa-decanoyl-ACP + acyl carrier protein + CO2  (cytosol)
   Genes: SSPA_RS08270 and SSPA_RS08290

30. 14-methyl-3-oxo-hexa-decanoyl-ACPNADP+ oxidoreductase, EC 1.1.1.100
   14-methyl-3-oxo-hexa-decanoyl-ACP + H+ + NADPH ⇌ 14-methyl-3-hydroxy-hexa-decanoyl-ACP + NADP+  (cytosol)
   Genes: SSPA_RS08280

31. 14-methyl-3-hydroxy-hexa-decanoyl-ACP hydro-lyase, EC 4.2.1.59
   14-methyl-3-hydroxy-hexa-decanoyl-ACP → 14-methyl-trans-hexa-dec-2-enoyl-ACP + H2O  (cytosol)

32. 14-methyl-trans-hexa-dec-2-enoyl-ACPNAD+ oxidoreductase (A-specific), EC 1.3.1.9
   14-methyl-trans-hexa-dec-2-enoyl-ACP + H+ + NADH → 14-methyl-hexa-decanoyl-ACP + NAD+  (cytosol)
   Genes: SSPA_RS05865

33. 11-methyl-dodecanoyl-ACPmalonyl-[acyl-carrier-protein] C-acyltransferase (decarboxylating), EC 2.3.1.41
   11-methyl-dodecanoyl-ACP + H+ + Malonyl-[acyl-carrier protein] → 13-methyl-3-oxo-tetra-decanoyl-ACP + acyl carrier protein + CO2  (cytosol)
   Genes: SSPA_RS08290 and SSPA_RS08270

34. 13-methyl-3-oxo-tetra-decanoyl-ACPNADP+ oxidoreductase, EC 1.1.1.100
   13-methyl-3-oxo-tetra-decanoyl-ACP + H+ + NADPH ⇌ 13-methyl-3-hydroxy-tetra-decanoyl-ACP + NADP+  (cytosol)
   Genes: SSPA_RS08280

35. 13-methyl-3-hydroxy-tetra-decanoyl-ACP hydro-lyase, EC 4.2.1.59
   13-methyl-3-hydroxy-tetra-decanoyl-ACP → 13-methyl-trans-tetra-dec-2-enoyl-ACP + H2O  (cytosol)

36. 13-methyl-trans-tetra-dec-2-enoyl-ACPNAD+ oxidoreductase (A-specific), EC 1.3.1.9
   13-methyl-trans-tetra-dec-2-enoyl-ACP + H+ + NADH → 13-methyl-tetra-decanoyl-ACP + NAD+  (cytosol)
   Genes: SSPA_RS05865

37. 13-methyl-tetra-decanoyl-ACPmalonyl-[acyl-carrier-protein] C-acyltransferase (decarboxylating), EC 2.3.1.41
   13-methyl-tetra-decanoyl-ACP + H+ + Malonyl-[acyl-carrier protein] → 15-methyl-3-oxo-hexa-decanoyl-ACP + acyl carrier protein + CO2  (cytosol)
   Genes: SSPA_RS08290 and SSPA_RS08270

38. 15-methyl-3-oxo-hexa-decanoyl-ACPNADP+ oxidoreductase, EC 1.1.1.100
   15-methyl-3-oxo-hexa-decanoyl-ACP + H+ + NADPH ⇌ 15-methyl-3-hydroxy-hexa-decanoyl-ACP + NADP+  (cytosol)
   Genes: SSPA_RS08280

39. 15-methyl-3-hydroxy-hexa-decanoyl-ACP hydro-lyase, EC 4.2.1.59
   15-methyl-3-hydroxy-hexa-decanoyl-ACP → 15-methyl-trans-hexa-dec-2-enoyl-ACP + H2O  (cytosol)

40. 15-methyl-trans-hexa-dec-2-enoyl-ACPNAD+ oxidoreductase (A-specific), EC 1.3.1.9
   15-methyl-trans-hexa-dec-2-enoyl-ACP + H+ + NADH → 15-methyl-hexa-decanoyl-ACP + NAD+  (cytosol)
   Genes: SSPA_RS05865

41. 12-methyl-tridecanoyl-ACPmalonyl-[acyl-carrier-protein] C-acyltransferase (decarboxylating), EC 2.3.1.41
   12-methyl-tridecanoyl-ACP + H+ + Malonyl-[acyl-carrier protein] → 14-methyl-3-oxo-pentadecanoyl-ACP + acyl carrier protein + CO2  (cytosol)
   Genes: SSPA_RS08290 and SSPA_RS08270

42. 14-methyl-3-oxo-pentadecanoyl-ACPNADP+ oxidoreductase, EC 1.1.1.100
   14-methyl-3-oxo-pentadecanoyl-ACP + H+ + NADPH ⇌ 14-methyl-3-hydroxy-pentadecanoyl-ACP + NADP+  (cytosol)
   Genes: SSPA_RS08280

43. 2-methylpropionyl-ACPmalonyl-[acyl-carrier-protein] C-acyltransferase (decarboxylating), EC 2.3.1.41
   2-methylpropionyl-ACP,isobutyryl-ACP + H+ + Malonyl-[acyl-carrier protein] → 4-methyl-3-oxo-pentanoyl-ACP + acyl carrier protein + CO2  (cytosol)
   Genes: SSPA_RS08290 and SSPA_RS08270

44. 4-methyl-3-oxo-pentanoyl-ACPNADP+ oxidoreductase, EC 1.1.1.100
   4-methyl-3-oxo-pentanoyl-ACP + H+ + NADPH ⇌ 4-methyl-3-hydroxy-pentanoyl-ACP + NADP+  (cytosol)
   Genes: SSPA_RS08280

45. 3-methylbutanoyl-ACPmalonyl-[acyl-carrier-protein] C-acyltransferase (decarboxylating), EC 2.3.1.41
   3-methylbutanoyl-ACP,isovaleryl-ACP + H+ + Malonyl-[acyl-carrier protein] → 5-methyl-3-oxo-hexanoyl-ACP + acyl carrier protein + CO2  (cytosol)
   Genes: SSPA_RS08290 and SSPA_RS08270

46. 5-methyl-3-oxo-hexanoyl-ACPNADP+ oxidoreductase, EC 1.1.1.100
   5-methyl-3-oxo-hexanoyl-ACP + H+ + NADPH ⇌ 5-methyl-3-hydroxy-hexanoyl-ACP + NADP+  (cytosol)
   Genes: SSPA_RS08280

47. 5-methyl-3-hydroxy-hexanoyl-ACP hydro-lyase, EC 4.2.1.59
   5-methyl-3-hydroxy-hexanoyl-ACP → 5-methyl-trans-hex-2-enoyl-ACP + H2O  (cytosol)

48. 5-methyl-trans-hex-2-enoyl-ACPNAD+ oxidoreductase (A-specific), EC 1.3.1.9
   5-methyl-trans-hex-2-enoyl-ACP + H+ + NADH → 5-methyl-hexanoyl-ACP + NAD+  (cytosol)
   Genes: SSPA_RS05865

49. 5-methyl-hexanoyl-ACPmalonyl-[acyl-carrier-protein] C-acyltransferase (decarboxylating), EC 2.3.1.41
   5-methyl-hexanoyl-ACP + H+ + Malonyl-[acyl-carrier protein] → 7-methyl-3-oxo-octanoyl-ACP + acyl carrier protein + CO2  (cytosol)
   Genes: SSPA_RS08290 and SSPA_RS08270

50. 7-methyl-3-oxo-octanoyl-ACPNADP+ oxidoreductase, EC 1.1.1.100
   7-methyl-3-oxo-octanoyl-ACP + H+ + NADPH ⇌ 7-methyl-3-hydroxy-octanoyl-ACP + NADP+  (cytosol)
   Genes: SSPA_RS08280

51. 7-methyl-3-hydroxy-octanoyl-ACP hydro-lyase, EC 4.2.1.59
   7-methyl-3-hydroxy-octanoyl-ACP → 7-methyl-trans-oct-2-enoyl-ACP + H2O  (cytosol)

52. 7-methyl-trans-oct-2-enoyl-ACPNAD+ oxidoreductase (A-specific), EC 1.3.1.9
   7-methyl-trans-oct-2-enoyl-ACP + H+ + NADH → 7-methyl-octanoyl-ACP + NAD+  (cytosol)
   Genes: SSPA_RS05865

53. 7-methyl-octanoyl-ACPmalonyl-[acyl-carrier-protein] C-acyltransferase (decarboxylating), EC 2.3.1.41
   7-methyl-octanoyl-ACP + H+ + Malonyl-[acyl-carrier protein] → 9-methyl-3-oxo-decanoyl-ACP + acyl carrier protein + CO2  (cytosol)
   Genes: SSPA_RS08270 and SSPA_RS08290

54. 9-methyl-3-oxo-decanoyl-ACPNADP+ oxidoreductase, EC 1.1.1.100
   9-methyl-3-oxo-decanoyl-ACP + H+ + NADPH ⇌ 9-methyl-3-hydroxy-decanoyl-ACP + NADP+  (cytosol)
   Genes: SSPA_RS08280

55. 9-methyl-3-hydroxy-decanoyl-ACP hydro-lyase, EC 4.2.1.59
   9-methyl-3-hydroxy-decanoyl-ACP → 9-methyl-trans-dec-2-enoyl-ACP + H2O  (cytosol)

56. 9-methyl-trans-dec-2-enoyl-ACPNAD+ oxidoreductase (A-specific), EC 1.3.1.9
   9-methyl-trans-dec-2-enoyl-ACP + H+ + NADH → 9-methyl-decanoyl-ACP + NAD+  (cytosol)
   Genes: SSPA_RS05865

57. 9-methyl-decanoyl-ACPmalonyl-[acyl-carrier-protein] C-acyltransferase (decarboxylating), EC 2.3.1.41
   9-methyl-decanoyl-ACP + H+ + Malonyl-[acyl-carrier protein] → 11-methyl-3-oxo-dodecanoyl-ACP + acyl carrier protein + CO2  (cytosol)
   Genes: SSPA_RS08270 and SSPA_RS08290

58. 11-methyl-3-oxo-dodecanoyl-ACPNADP+ oxidoreductase, EC 1.1.1.100
   11-methyl-3-oxo-dodecanoyl-ACP + H+ + NADPH ⇌ 11-methyl-3-hydroxy-dodecanoyl-ACP + NADP+  (cytosol)
   Genes: SSPA_RS08280

59. 11-methyl-3-hydroxy-dodecanoyl-ACP hydro-lyase, EC 4.2.1.59
   11-methyl-3-hydroxy-dodecanoyl-ACP → 11-methyl-trans-dodec-2-enoyl-ACP + H2O  (cytosol)

60. 11-methyl-trans-dodec-2-enoyl-ACPNAD+ oxidoreductase (A-specific), EC 1.3.1.9
   11-methyl-trans-dodec-2-enoyl-ACP + H+ + NADH → 11-methyl-dodecanoyl-ACP + NAD+  (cytosol)
   Genes: SSPA_RS05865

61. 4-methyl-3-oxo-hexanoyl-ACPmalonyl-[acyl-carrier-protein] C-acyltransferase (decarboxylating), EC 2.3.1.41
   2-methylbutanoyl-ACP,2-methylbutyryl-ACP + H+ + Malonyl-[acyl-carrier protein] → 4-methyl-3-oxo-hexanoyl-ACP + acyl carrier protein + CO2  (cytosol)
   Genes: SSPA_RS08270 and SSPA_RS08290

62. 4-methyl-3-oxo-hexanoyl-ACPNADP+ oxidoreductase, EC 1.1.1.100
   4-methyl-3-oxo-hexanoyl-ACP + H+ + NADPH ⇌ 4-methyl-3-hydroxy-hexanoyl-ACP + NADP+  (cytosol)
   Genes: SSPA_RS08280

63. 4-methyl-3-hydroxy-hexanoyl-ACP hydro-lyase, EC 4.2.1.59
   4-methyl-3-hydroxy-hexanoyl-ACP → 4-methyl-trans-hex-2-enoyl-ACP + H2O  (cytosol)

64. 4-methyl-trans-hex-2-enoyl-ACPNAD+ oxidoreductase (A-specific), EC 1.3.1.9
   4-methyl-trans-hex-2-enoyl-ACP + H+ + NADH → 4-methyl-hexanoyl-ACP + NAD+  (cytosol)
   Genes: SSPA_RS05865

65. 4-methyl-hexanoyl-ACPmalonyl-[acyl-carrier-protein] C-acyltransferase (decarboxylating), EC 2.3.1.41
   4-methyl-hexanoyl-ACP + H+ + Malonyl-[acyl-carrier protein] → 6-methyl-3-oxo-octanoyl-ACP + acyl carrier protein + CO2  (cytosol)
   Genes: SSPA_RS08290 and SSPA_RS08270

66. 6-methyl-3-oxo-octanoyl-ACPNADP+ oxidoreductase, EC 1.1.1.100
   6-methyl-3-oxo-octanoyl-ACP + H+ + NADPH ⇌ 6-methyl-3-hydroxy-octanoyl-ACP + NADP+  (cytosol)
   Genes: SSPA_RS08280

67. 6-methyl-3-hydroxy-octanoyl-ACP hydro-lyase, EC 4.2.1.59
   6-methyl-3-hydroxy-octanoyl-ACP → 6-methyl-trans-oct-2-enoyl-ACP + H2O  (cytosol)

68. 6-methyl-trans-oct-2-enoyl-ACPNAD+ oxidoreductase (A-specific), EC 1.3.1.9
   6-methyl-trans-oct-2-enoyl-ACP + H+ + NADH → 6-methyl-octanoyl-ACP + NAD+  (cytosol)
   Genes: SSPA_RS05865

69. 6-methyl-octanoyl-ACPmalonyl-[acyl-carrier-protein] C-acyltransferase (decarboxylating), EC 2.3.1.41
   6-methyl-octanoyl-ACP + H+ + Malonyl-[acyl-carrier protein] → 8-methyl-3-oxo-decanoyl-ACP + acyl carrier protein + CO2  (cytosol)
   Genes: SSPA_RS08270 and SSPA_RS08290

70. 8-methyl-3-oxo-decanoyl-ACPNADP+ oxidoreductase, EC 1.1.1.100
   8-methyl-3-oxo-decanoyl-ACP + H+ + NADPH ⇌ 8-methyl-3-hydroxy-decanoyl-ACP + NADP+  (cytosol)
   Genes: SSPA_RS08280

71. 8-methyl-3-hydroxy-decanoyl-ACP hydro-lyase, EC 4.2.1.59
   8-methyl-3-hydroxy-decanoyl-ACP → 8-methyl-trans-dec-2-enoyl-ACP + H2O  (cytosol)

72. 8-methyl-trans-dec-2-enoyl-ACPNAD+ oxidoreductase (A-specific), EC 1.3.1.9
   8-methyl-trans-dec-2-enoyl-ACP + H+ + NADH → 8-methyl-decanoyl-ACP + NAD+  (cytosol)
   Genes: SSPA_RS05865

73. 8-methyl-decanoyl-ACPmalonyl-[acyl-carrier-protein] C-acyltransferase (decarboxylating), EC 2.3.1.41
   8-methyl-decanoyl-ACP + H+ + Malonyl-[acyl-carrier protein] → 10-methyl-3-oxo-dodecanoyl-ACP + acyl carrier protein + CO2  (cytosol)
   Genes: SSPA_RS08290 and SSPA_RS08270

74. 10-methyl-3-oxo-dodecanoyl-ACPNADP+ oxidoreductase, EC 1.1.1.100
   10-methyl-3-oxo-dodecanoyl-ACP + H+ + NADPH ⇌ 10-methyl-3-hydroxy-dodecanoyl-ACP + NADP+  (cytosol)
   Genes: SSPA_RS08280

75. 10-methyl-3-hydroxy-dodecanoyl-ACP hydro-lyase, EC 4.2.1.59
   10-methyl-3-hydroxy-dodecanoyl-ACP → 10-methyl-trans-dodec-2-enoyl-ACP + H2O  (cytosol)

76. 10-methyl-trans-dodec-2-enoyl-ACPNAD+ oxidoreductase (A-specific), EC 1.3.1.9
   10-methyl-trans-dodec-2-enoyl-ACP + H+ + NADH → 10-methyl-dodecanoyl-ACP + NAD+  (cytosol)
   Genes: SSPA_RS05865

77. 4-methyl-pentanoyl-ACPmalonyl-[acyl-carrier-protein] C-acyltransferase (decarboxylating), EC 2.3.1.41
   4-methyl-pentanoyl-ACP + H+ + Malonyl-[acyl-carrier protein] → 6-methyl-3-oxo-heptanoyl-ACP + acyl carrier protein + CO2  (cytosol)
   Genes: SSPA_RS08270 and SSPA_RS08290

78. 6-methyl-3-oxo-heptanoyl-ACPNADP+ oxidoreductase, EC 1.1.1.100
   6-methyl-3-oxo-heptanoyl-ACP + H+ + NADPH ⇌ 6-methyl-3-hydroxy-heptanoyl-ACP + NADP+  (cytosol)
   Genes: SSPA_RS08280

79. 3-oxoacyl-[acyl-carrier-protein] synthase (n-C6:0), EC 2.3.1.41
   Butyryl-ACP (n-C4:0ACP) + H+ + Malonyl-[acyl-carrier protein] → 3-Oxohexanoyl-[acyl-carrier protein] + acyl carrier protein + CO2  (cytosol)
   Genes: (SSPA_RS08290 and SSPA_RS08270) or SSPA_RS02430

80. 3-oxoacyl-[acyl-carrier-protein] reductase (n-C6:0), EC 1.1.1.100
   3-Oxohexanoyl-[acyl-carrier protein] + H+ + NADPH ⇌ (R)-3-Hydroxyhexanoyl-[acyl-carrier protein] + NADP+  (cytosol)
   Genes: SSPA_RS08280

81. 3-hydroxyacyl-[acyl-carrier-protein] dehydratase (n-C6:0), EC 4.2.1.59
   (R)-3-Hydroxyhexanoyl-[acyl-carrier protein] → H2O + trans-Hex-2-enoyl-[acyl-carrier protein]  (cytosol)

82. enoyl-[acyl-carrier-protein] reductase (NADH) (n-C6:0), EC 1.3.1.9
   H+ + NADH + trans-Hex-2-enoyl-[acyl-carrier protein] → Hexanoyl-ACP (n-C6:0ACP) + NAD+  (cytosol)
   Genes: SSPA_RS05865

83. 3-oxoacyl-[acyl-carrier-protein] synthase (n-C8:0), EC 2.3.1.41
   H+ + Hexanoyl-ACP (n-C6:0ACP) + Malonyl-[acyl-carrier protein] → 3-Oxooctanoyl-[acyl-carrier protein] + acyl carrier protein + CO2  (cytosol)
   Genes: (SSPA_RS08290 and SSPA_RS08270) or SSPA_RS02430

84. 3-oxoacyl-[acyl-carrier-protein] reductase (n-C8:0), EC 1.1.1.100
   3-Oxooctanoyl-[acyl-carrier protein] + H+ + NADPH ⇌ (R)-3-Hydroxyoctanoyl-[acyl-carrier protein] + NADP+  (cytosol)
   Genes: SSPA_RS08280

85. 3-hydroxyacyl-[acyl-carrier-protein] dehydratase (n-C8:0), EC 4.2.1.59
   (R)-3-Hydroxyoctanoyl-[acyl-carrier protein] → H2O + trans-Oct-2-enoyl-[acyl-carrier protein]  (cytosol)

86. enoyl-[acyl-carrier-protein] reductase (NADH) (n-C8:0), EC 1.3.1.9
   H+ + NADH + trans-Oct-2-enoyl-[acyl-carrier protein] → NAD+ + Octanoyl-ACP (n-C8:0ACP)  (cytosol)
   Genes: SSPA_RS05865

87. 6-methyl-heptanoyl-ACPmalonyl-[acyl-carrier-protein] C-acyltransferase (decarboxylating), EC 2.3.1.41
   6-methyl-heptanoyl-ACP + H+ + Malonyl-[acyl-carrier protein] → 8-methyl-3-oxo-nonanoyl-ACP + acyl carrier protein + CO2  (cytosol)
   Genes: SSPA_RS08290 and SSPA_RS08270

88. 8-methyl-3-oxo-nonanoyl-ACPNADP+ oxidoreductase, EC 1.1.1.100
   8-methyl-3-oxo-nonanoyl-ACP + H+ + NADPH ⇌ 8-methyl-3-hydroxy-nonanoyl-ACP + NADP+  (cytosol)
   Genes: SSPA_RS08280

89. 8-methyl-nonanoyl-ACPmalonyl-[acyl-carrier-protein] C-acyltransferase (decarboxylating), EC 2.3.1.41
   8-methyl-nonanoyl-ACP + H+ + Malonyl-[acyl-carrier protein] → 10-methyl-3-oxo-undecanoyl-ACP + acyl carrier protein + CO2  (cytosol)
   Genes: SSPA_RS08290 and SSPA_RS08270

90. 10-methyl-3-oxo-undecanoyl-ACPNADP+ oxidoreductase, EC 1.1.1.100
   10-methyl-3-oxo-undecanoyl-ACP + H+ + NADPH ⇌ 10-methyl-3-hydroxy-undecanoyl-ACP + NADP+  (cytosol)
   Genes: SSPA_RS08280

91. beta-ketoacyl-ACP synthase, EC 2.3.1.41
   Acetyl-ACP + H+ + Malonyl-[acyl-carrier protein] → acyl carrier protein + Acetoacetyl-ACP + CO2  (cytosol)
   Genes: (SSPA_RS08290 and SSPA_RS08270) or SSPA_RS02430

92. 3-oxoacyl-[acyl-carrier-protein] reductase (n-C4:0), EC 1.1.1.100
   Acetoacetyl-ACP + H+ + NADPH ⇌ (3R)-3-Hydroxyacyl-[acyl-carrier protein] + NADP+  (cytosol)
   Genes: SSPA_RS08280

93. 3-hydroxyacyl-[acyl-carrier-protein] dehydratase (n-C4:0), EC 4.2.1.59
   (3R)-3-Hydroxyacyl-[acyl-carrier protein] → But-2-enoyl-[acyl-carrier protein] + H2O  (cytosol)

94. enoyl-[acyl-carrier-protein] reductase (NADH) (n-C4:0), EC 1.3.1.9
   But-2-enoyl-[acyl-carrier protein] + H+ + NADH → Butyryl-ACP (n-C4:0ACP) + NAD+  (cytosol)
   Genes: SSPA_RS05865

95. 12-methyl-trans-tridec-2-enoyl-ACPNAD+ oxidoreductase (A-specific), EC 1.3.1.9
   12-methyl-trans-tridec-2-enoyl-ACP + H+ + NADH → 12-methyl-tridecanoyl-ACP + NAD+  (cytosol)
   Genes: SSPA_RS05865

96. 14-methyl-trans-pentadec-2-enoyl-ACPNAD+ oxidoreductase (A-specific), EC 1.3.1.9
   14-methyl-trans-pentadec-2-enoyl-ACP + H+ + NADH → 14-methyl-pentadecanoyl-ACP + NAD+  (cytosol)
   Genes: SSPA_RS05865

97. 4-methyl-trans-pent-2-enoyl-ACPNAD+ oxidoreductase (A-specific), EC 1.3.1.9
   4-methyl-trans-pent-2-enoyl-ACP + H+ + NADH → 4-methyl-pentanoyl-ACP + NAD+  (cytosol)
   Genes: SSPA_RS05865

98. 6-methyl-trans-hept-2-enoyl-ACPNAD+ oxidoreductase (A-specific), EC 1.3.1.9
   6-methyl-trans-hept-2-enoyl-ACP + H+ + NADH → 6-methyl-heptanoyl-ACP + NAD+  (cytosol)
   Genes: SSPA_RS05865

99. 8-methyl-trans-non-2-enoyl-ACPNAD+ oxidoreductase (A-specific), EC 1.3.1.9
   8-methyl-trans-non-2-enoyl-ACP + H+ + NADH → 8-methyl-nonanoyl-ACP + NAD+  (cytosol)
   Genes: SSPA_RS05865

100. 3-hydroxyacyl-CoA dehydratase (3-hydroxyisobutyryl-CoA), EC 4.2.1.17
   2-Methylprop-2-enoyl-CoA + H2O → (S)-3-Hydroxyisobutyryl-CoA  (cytosol)
   Genes: SSPA_RS02380

101. 2-Methylprop-2-enoyl-CoA (2-Methylbut-2-enoyl-CoA), EC 4.2.1.17
   2-methylcrotonoyl-CoA(4-) + H2O ⇌ (2S,3S)-3-hydroxy-2-methylbutanoyl-CoA(4-)  (cytosol)
   Genes: SSPA_RS02380

102. 3-hydroxyacyl-CoA dehydrogenase (2-Methylacetoacetyl-CoA), EC 1.1.1.35
   (2S,3S)-3-hydroxy-2-methylbutanoyl-CoA(4-) + NAD+ ⇌ 2-methylacetoacetyl-CoA(4-) + H+ + NADH  (cytosol)
   Genes: SSPA_RS02380 and unknown gene

103. Fatty-Acid- Coenzyme A Ligase (Tetradecanoate), EC 6.2.1.3
   ATP + CoA + tetradecanoate (n-C14:0) → AMP + Diphosphate + Tetradecanoyl-CoA (n-C14:0CoA)  (cytosol)
   Genes: SSPA_RS05270

104. C160 Fatty Acid Activation, EC 6.2.1.3
   ATP + CoA + Hexadecanoate (n-C16:0) → AMP + Palmitoyl-CoA (n-C16:0CoA) + Diphosphate  (cytosol)
   Genes: SSPA_RS05270

105. Fatty-Acid- Coenzyme A Ligase (Hexadecenoate)
   ATP + CoA + Hexadecenoate (n-C16:1) ⇌ AMP + Hexadecenoyl-CoA (n-C16:1CoA) + Diphosphate  (cytosol)
   Genes: SSPA_RS05270

106. C180 Fatty Acid Activation, EC 6.2.1.3
   ATP + CoA + octadecanoate (n-C18:0) → AMP + Diphosphate + Stearoyl-CoA (n-C18:0CoA)  (cytosol)
   Genes: SSPA_RS05270

107. C181 Fatty Acid Activation, EC 6.2.1.3
   ATP + CoA + octadecenoate (n-C18:1) → AMP + Octadecenoyl-CoA (n-C18:1CoA) + Diphosphate  (cytosol)
   Genes: SSPA_RS05270

108. fatty-acid--CoA ligase (ANTEISO15), EC 6.2.1.3
   ATP + CoA + Fatty acid (Anteiso-C15:0) ⇌ fa4coa,Anteiso-C15:0 CoA Anteisopentadecanoyl-CoA + AMP + Diphosphate  (cytosol)
   Genes: SSPA_RS05270

109. fatty-acid--CoA ligase (ANTEISO17), EC 6.2.1.3
   ATP + CoA + Fatty acid (Anteiso-C17:0) ⇌ fa12coa,Anteiso-C17:0 CoA Anteisoheptadecanoyl-CoA + AMP + Diphosphate  (cytosol)
   Genes: SSPA_RS05270

110. fatty-acid--CoA ligase (ISO14), EC 6.2.1.3
   ATP + CoA + Fatty acid (Iso-C14:0) ⇌ AMP + fa1coa,Iso-C14:0 CoA Isotetradecanoyl-CoA + Diphosphate  (cytosol)
   Genes: SSPA_RS05270

111. fatty-acid--CoA ligase (ISO15), EC 6.2.1.3
   ATP + CoA + Fatty acid (Iso-C15:0) ⇌ AMP + fa3coa,Iso-C15:0 CoA Isopentadecanoyl-CoA + Diphosphate  (cytosol)
   Genes: SSPA_RS05270

112. fatty-acid--CoA ligase (ISO16), EC 6.2.1.3
   ATP + CoA + Fatty acid (iso-C16:0) ⇌ AMP + fa6coa,Iso-C16:0 CoA Isohexadecanoyl-CoA + Diphosphate  (cytosol)
   Genes: SSPA_RS05270

113. fatty-acid--CoA ligase (ISO17), EC 6.2.1.3
   ATP + CoA + Fatty acid (Iso-C17:0) ⇌ AMP + fa11coa, Iso-C17:0 CoA Isoheptadecanoyl-CoA + Diphosphate  (cytosol)
   Genes: SSPA_RS05270

114. 3-hydroxyacyl-CoA dehydrogenase (acetoacetyl-CoA), EC 1.1.1.35
   Acetoacetyl-CoA + H+ + NADH ⇌ (S)-3-hydroxybutanoyl-CoA(4-) + NAD+  (cytosol)
   Genes: unknown gene and SSPA_RS02380

115. 3-hydroxyacyl-CoA dehydratase (3-hydroxybutanoyl-CoA), EC 4.2.1.17
   (S)-3-hydroxybutanoyl-CoA(4-) ⇌ crotonoyl-CoA(4-) + H2O  (cytosol)
   Genes: SSPA_RS02380

116. 3-hydroxyacyl-CoA dehydrogenase (3-oxohexanoyl-CoA), EC 1.1.1.35
   3-Oxohexanoyl-CoA + H+ + NADH ⇌ (S)-3-Hydroxyhexanoyl-CoA + NAD+  (cytosol)
   Genes: unknown gene and SSPA_RS02380

117. 3-hydroxyacyl-CoA dehydrogenase (3-oxooctanoyl-CoA), EC 1.1.1.35
   3-Oxooctanoyl-CoA + H+ + NADH ⇌ (S)-3-Hydroxyoctanoyl-CoA + NAD+  (cytosol)
   Genes: unknown gene and SSPA_RS02380

118. 3-hydroxyacyl-CoA dehydratase (3-hydroxyoctanoyl-CoA), EC 4.2.1.17
   (S)-3-Hydroxyoctanoyl-CoA ⇌ H2O + trans-Oct-2-enoyl-CoA  (cytosol)
   Genes: SSPA_RS02380

119. 3-hydroxyacyl-CoA dehydrogenase (3-oxodecanoyl-CoA), EC 1.1.1.35
   3-Oxodecanoyl-CoA + H+ + NADH ⇌ (S)-3-Hydroxydecanoyl-CoA + NAD+  (cytosol)
   Genes: SSPA_RS02380 and unknown gene

120. 3-hydroxyacyl-CoA dehydratase (3-hydroxydecanoyl-CoA), EC 4.2.1.17
   (S)-3-Hydroxydecanoyl-CoA ⇌ trans-Dec-2-enoyl-CoA + H2O  (cytosol)
   Genes: SSPA_RS02380

121. 3-hydroxyacyl-CoA dehydrogenase (3-oxododecanoyl-CoA), EC 1.1.1.35
   3-Oxododecanoyl-CoA + H+ + NADH ⇌ (S)-3-Hydroxydodecanoyl-CoA + NAD+  (cytosol)
   Genes: unknown gene and SSPA_RS02380

122. 3-hydroxyacyl-CoA dehydratase (3-hydroxydodecanoyl-CoA), EC 4.2.1.17
   (S)-3-Hydroxydodecanoyl-CoA ⇌ trans-Dodec-2-enoyl-CoA + H2O  (cytosol)
   Genes: SSPA_RS02380

123. 3-hydroxyacyl-CoA dehydrogenase (3-oxotetradecanoyl-CoA), EC 1.1.1.35
   3-Oxotetradecanoyl-CoA + H+ + NADH ⇌ (S)-3-Hydroxytetradecanoyl-CoA + NAD+  (cytosol)
   Genes: unknown gene and SSPA_RS02380

124. 3-hydroxyacyl-CoA dehydratase (3-hydroxytetradecanoyl-CoA), EC 4.2.1.17
   (S)-3-Hydroxytetradecanoyl-CoA ⇌ H2O + trans-Tetradec-2-enoyl-CoA  (cytosol)
   Genes: SSPA_RS02380

125. 3-hydroxyacyl-CoA dehydrogenase (3-oxohexadecanoyl-CoA), EC 1.1.1.35
   3-oxopalmitoyl-CoA(4-) + H+ + NADH ⇌ (S)-3-Hydroxyhexadecanoyl-CoA + NAD+  (cytosol)
   Genes: unknown gene and SSPA_RS02380

126. 3-hydroxyacyl-CoA dehydratase (3-hydroxyhexadecanoyl-CoA), EC 4.2.1.17
   (S)-3-Hydroxyhexadecanoyl-CoA ⇌ H2O + trans-Hexadec-2-enoyl-CoA  (cytosol)
   Genes: SSPA_RS02380

127. 3-hydroxyadipyl-CoA dehydrogenase (NADH), EC 1.1.1.35
   (3S)-3-Hydroxyadipyl-CoA + NAD+ → H+ + NADH + 3-Oxoadipyl-CoA  (cytosol)
   Genes: SSPA_RS02380 and unknown gene